1-Acyl-sn-glycero-3-phosphoglycerol (N-C14:1) metabolism (SMP0695519)

Organism: Kingella oralis ATCC 51147
Category: Metabolite Pathway / Metabolic
Propagated by homology from SMP0653498

Summary
The metabolism of 1-Acyl-sn-glycero-3-phosphoethanolamine compounds represents a tightly coordinated sequence of biosynthetic and degradative processes that connect lipid metabolism with central carbon pathways such as glycolysis. The pathway typically begins with the formation of glycerol 3-phosphate, generated through the NADPH-dependent reduction of dihydroxyacetone phosphate (DHAP) by glycerol-3-phosphate dehydrogenase, linking the lipid pathway to glycolytic intermediates. This glycerol 3-phosphate then serves as a foundational scaffold for phospholipid biosynthesis. In the first acylation step, glycerol-3-phosphate acyltransferase transfers an acyl group from a corresponding acyl-CoA (such as lauroyl-, myristoyl-, or palmitoyl-CoA) to the sn-1 position, producing a lysophosphatidic acid (LysoPA) species. A second acyl chain, typically unsaturated, is added at the sn-2 position by 1-acylglycerol-3-phosphate O-acyltransferase, forming a fully acylated phosphatidic acid (PA). This PA is then activated by CDP-diglyceride synthetase using cytidine triphosphate (CTP) to yield CDP-diacylglycerol (CDP-DG), a key intermediate in the biosynthesis of phospholipids. Through the action of phosphatidylserine synthase, L-serine is incorporated to form phosphatidylserine (PS), which is subsequently decarboxylated by phosphatidylserine decarboxylase to produce phosphatidylethanolamine (PE). This PE can then undergo N-acylation of its ethanolamine headgroup, catalyzed by phospholipase A1, which transfers an additional acyl group (often saturated) from an acyl-CoA to form 1-Acyl-sn-glycero-3-phosphoethanolamine (N-acyl-PE). At this point, the N-acyl-PE molecule may function as a membrane-associated signaling or structural lipid. However, it can also be routed back into central metabolism. Glycerophosphoryl diester phosphodiesterase hydrolyzes the compound to yield 1-acyl-sn-glycerol 3-phosphate, ethanolamine, and a proton. The liberated ethanolamine is further catabolized by ethanolamine ammonia-lyase, which converts it into acetaldehyde and ammonia. Acetaldehyde is then oxidized by acetaldehyde dehydrogenase in the presence of NAD⁺ and Coenzyme A to form acetyl-CoA, a core metabolic intermediate that feeds directly into the TCA cycle or glycolysis via the acetyl-CoA.